# Cardiolipin Biosynthesis CL(a-13:0/i-13:0/i-15:0/i-16:0) (SMP0045748, PW046654)

Organism: Homo sapiens
Category: Disease

## Summary
Cardiolipin (CL) is an important component of the inner mitochondrial membrane where it constitutes about 20% of the total lipid composition. It is essential for the optimal function of numerous enzymes that are involved in mitochondrial energy metabolism. (Wikipedia) Cardiolipin biosynthesis occurs mainly in the mitochondria, but there also exists an alternative synthesis route for CDP-diacylglycerol that takes place in the endoplasmic reticulum. This second route may supplement this pathway. All membrane-localized enzymes are coloured dark green in the image. First, dihydroxyacetone phosphate (or glycerone phosphate) from glycolysis is used by the cytosolic enzyme glycerol-3-phosphate dehydrogenase [NAD(+)] to synthesize sn-glycerol 3-phosphate. Second, the mitochondrial outer membrane enzyme glycerol-3-phosphate acyltransferase esterifies an acyl-group to the sn-1 position of sn-glycerol 3-phosphate to form 1-acyl-sn-glycerol 3-phosphate (lysophosphatidic acid or LPA). Third, the enzyme 1-acyl-sn-glycerol-3-phosphate acyltransferase converts LPA into phosphatidic acid (PA or 1,2-diacyl-sn-glycerol 3-phosphate) by esterifying an acyl-group to the sn-2 position of the glycerol backbone. PA is then transferred to the inner mitochondrial membrane to continue cardiolipin synthesis. Fourth, magnesium-dependent phosphatidate cytidylyltransferase catalyzes the conversion of PA into CDP-diacylglycerol. Fifth, CDP-diacylglycerol--glycerol-3-phosphate 3-phosphatidyltransferase synthesizes phosphatidylglycerophosphate (PGP). Sixth, phosphatidylglycerophosphatase and protein-tyrosine phosphatase dephosphorylates PGP to form phosphatidylglycerol (PG). Last, cardiolipin synthase catalyzes the synthesis of cardiolipin by transferring a phosphatidyl group from a second CDP-diacylglycerol to PG. It requires a divalent metal cation cofactor. Newly synthesized cardiolipins undergo remodeling, a process carried out by the enzyme tafazzin. A mutated tafazzin gene disrupts this post-synthetic remodeling and causes Barth syndrome (BTHS), an X-linked human disease (PMID: 16973164). BTHS patients seem to lack acyl specificity and consequently, many potential cardiolipin species can exist (PMID: 16226238).

## Proteins
Phosphatidate cytidylyltransferase 2 (CDS2, O95674); Cardiolipin synthase (CRLS1, Q9UJA2); CDP-diacylglycerol--glycerol-3-phosphate 3-phosphatidyltransferase, mitochondrial (PGS1, Q32NB8); Glycerol-3-phosphate acyltransferase 1, mitochondrial (GPAM, Q9HCL2); Glycerol-3-phosphate dehydrogenase [NAD(+)], cytoplasmic (GPD1, P21695); Phosphatidylglycerophosphatase and protein-tyrosine phosphatase 1 (PTPMT1, Q8WUK0); 1-acyl-sn-glycerol-3-phosphate acyltransferase epsilon (AGPAT5, Q9NUQ2)

## Metabolites
Anteisotridecanoyl-CoA; CDP-DG(a-13:0/i-13:0); CDP-DG(i-15:0/i-16:0); CL(a-13:0/i-13:0/i-15:0/i-16:0); Coenzyme A; Cytidine monophosphate; Cytidine triphosphate; Dihydroxyacetone phosphate; Glycerol 3-phosphate; Hydrogen Ion; Isotridecanoyl-CoA; LPA(a-13:0/0:0); NAD; NADH; PA(a-13:0/i-13:0); PG(a-13:0/i-13:0); PGP(a-13:0/i-13:0); Phosphate; Pyrophosphate; Water

## Reactions
1. NADH + Dihydroxyacetone phosphate + Hydrogen Ion => NAD + Glycerol 3-phosphate; enzyme: Glycerol-3-phosphate dehydrogenase [NAD(+)], cytoplasmic (GPD1)
2. Anteisotridecanoyl-CoA + Glycerol 3-phosphate => Coenzyme A + LPA(a-13:0/0:0); enzyme: Glycerol-3-phosphate acyltransferase 1, mitochondrial (GPAM)
3. LPA(a-13:0/0:0) + Isotridecanoyl-CoA => Coenzyme A + PA(a-13:0/i-13:0); enzyme: 1-acyl-sn-glycerol-3-phosphate acyltransferase epsilon (AGPAT5)
4. Cytidine triphosphate + PA(a-13:0/i-13:0) => CDP-DG(a-13:0/i-13:0) + Pyrophosphate; enzyme: Phosphatidate cytidylyltransferase 2 (CDS2); EC 2.7.7.41
5. CDP-DG(a-13:0/i-13:0) + Glycerol 3-phosphate => Cytidine monophosphate + PGP(a-13:0/i-13:0); enzyme: CDP-diacylglycerol--glycerol-3-phosphate 3-phosphatidyltransferase, mitochondrial (PGS1); EC 2.7.8.5
6. PGP(a-13:0/i-13:0) + Water => PG(a-13:0/i-13:0) + Phosphate; enzyme: Phosphatidylglycerophosphatase and protein-tyrosine phosphatase 1 (PTPMT1)
7. PG(a-13:0/i-13:0) + CDP-DG(i-15:0/i-16:0) => Cytidine monophosphate + CL(a-13:0/i-13:0/i-15:0/i-16:0); enzyme: Cardiolipin synthase (CRLS1)

## Linked pathways
Glycolysis via Dihydroxyacetone phosphate

## References
PMID 16678169, PMID 21173190, PMID 22409430, PMID 18238778, PMID 16460752, PMID 24549054, PMID 7772607, PMID 14702039, PMID 17974005